One subsystem of KBase model GCF_000013885.1, a genome-scale metabolic model of Nitrobacter hamburgensis X14: 5 reactions and 6 genes.
The model file names no subsystems; reactions are grouped by the subsystem or pathway that their identifiers have in BiGG, VMH, KEGG or MetaCyc, so a group may be only a fragment of its pathway.

1. (S)-3-Hydroxybutanoyl-CoA:NAD+ oxidoreductase, EC 1.1.1.211, 1.1.1.35
   NAD + (S)-3-Hydroxybutyryl-CoA ⇌ NADH + H+ + Acetoacetyl-CoA  (cytosol)
   Genes: NHAM_RS14025 and NHAM_RS05540
   KEGG R01975

2. Acetyl-CoA:acetyl-CoA C-acetyltransferase, EC 2.3.1.9
   2 Acetyl-CoA ⇌ CoA + Acetoacetyl-CoA  (cytosol)
   Genes: (NHAM_RS05535 and NHAM_RS01870) or (NHAM_RS05535 and NHAM_RS01870)
   KEGG R00238

3. (S)-3-Hydroxybutanoyl-CoA 3-epimerase, EC 5.1.2.3
   (S)-3-Hydroxybutyryl-CoA ⇌ (R)-3-Hydroxybutanoyl-CoA  (cytosol)
   Genes: NHAM_RS05540
   KEGG R03276

4. (S)-3-Hydroxybutanoyl-CoA hydro-lyase, EC 4.2.1.-, 4.2.1.17, 4.2.1.55
   (S)-3-Hydroxybutyryl-CoA ⇌ H2O + Crotonyl-CoA  (cytosol)
   Genes: NHAM_RS04040 and NHAM_RS05540
   KEGG R03026

5. Butanoyl-CoA:oxygen 2-oxidoreductase, EC 1.3.3.6, 1.3.8.1, 1.3.99.-
   Crotonyl-CoA + FADH2 → FAD + H+ + Butyryl-CoA  (cytosol)
   Genes: NHAM_RS17390
   KEGG R01175

Genes: NHAM_RS14025, NHAM_RS05540, NHAM_RS05535, NHAM_RS01870, NHAM_RS17390, NHAM_RS04040

Subsystem: Fatty Acid Degradation